Path2Models BMID000000141998: Chloroalkane and chloroalkene degradation
Organism: Drosophila melanogaster
7 reactions and 5 genes.
The model assigns no subsystems; reactions are grouped by the KEGG pathway of their KEGG reaction, so a group may be only a fragment of its pathway. Arrows are two-way because the pipeline did not curate directions.

1. R05351 (MNXR16035_i), EC 1.1.1.-
   H(+) + NADH(2-) + acetyl-CoA(4-) ⇌ CoA + oxirane + NAD(+)  (intracellular)
   Genes: CG2070 [Dmel_CG2070]

2. trans-3-Chloro-2-propene-1-ol:NAD+ oxidoreductase (MNXR15972_i), EC 1.1.1.1
   H(+) + NADH(2-) + trans-3-Chloroallyl aldehyde ⇌ 3-chloroprop-2-en-1-ol + NAD(+)  (intracellular)
   Genes: Adh [Dmel_CG3481] or Fdh [Dmel_CG6598]

3. cis-3-chloro-2-propene-1-ol:NAD+ oxidoreductase (MNXR15973_i), EC 1.1.1.1
   H(+) + NADH(2-) + cis-3-Chloroallyl aldehyde ⇌ cis-3-chloroprop-2-en-1-ol + NAD(+)  (intracellular)
   Genes: Adh [Dmel_CG3481] or Fdh [Dmel_CG6598]

4. Chloroacetaldehyde:NAD+ oxidoreductase (MNXR16009_i), EC 1.2.1.-, 1.2.1.3
   2 H(+) + NADH(2-) + chloroacetate ⇌ chloroacetaldehyde + H2O + NAD(+)  (intracellular)
   Genes: CG31075 [Dmel_CG31075] or Aldh [Dmel_CG3752]

5. R05237 (MNXR15975_i), EC 1.2.1.3
   H2O + trans-3-Chloroallyl aldehyde ⇌ 2 H(+) + 3-chloroacrylate  (intracellular)
   Genes: CG31075 [Dmel_CG31075] or Aldh [Dmel_CG3752]

6. R05238 (MNXR59811_i), EC 1.2.1.3
   H2O + cis-3-Chloroallyl aldehyde ⇌ 2 H(+) + cis-3-Chloroacrylic acid  (intracellular)
   Genes: CG31075 [Dmel_CG31075] or Aldh [Dmel_CG3752]

7. acetaldehyde hydro-lyase (MNXR8794_i), EC 4.2.1.112
   acetaldehyde ⇌ H2O + acetylene  (intracellular)

Genes: CG2070, Adh, Fdh, CG31075, Aldh